# Cardiolipin Biosynthesis CL(15:1(11Z)/15:1(11Z)/15:1(11Z)/27:1(11Z)) (PW011813)

Organism: Saccharomyces cerevisiae S288C
Source: YMDB

## Proteins
Probable 1-acyl-sn-glycerol-3-phosphate acyltransferase (SLC1, YDL052C, P33333); Glycerol-3-phosphate O-acyltransferase 1 (GPT1, YBL011W, P32784); Glycerol-3-phosphate O-acyltransferase 2 (GPT2, YKR067W, P36148); Lysophospholipid acyltransferase (ALE1, YOR175C, Q08548); CDP-diacylglycerol--glycerol-3-phosphate 3-phosphatidyltransferase (PGS1, YCL004W, P25578); Phosphatidate cytidylyltransferase (CDS1, YBR029C, P38221); Cardiolipin synthase (CRD1, YDL142C, Q07560); Lipase 5 (TGL5, YOR081C, Q12043); Lipase 4 (TGL4, YKR089C, P36165); Phosphatidylglycerophosphatase GEP4, mitochondrial (GEP4, YHR100C, P38812); Taz1p (N1NWI7); Cld1p (N1P9W4); Mitochondrial distribution and morphology protein 35 (MDM35, YKL053C-A, O60200); Mitochondrial distribution and morphology protein 10 (MDM10, YAL010C, P18409); Maintenance of mitochondrial morphology protein 1 (MMM1, YLL006W, P41800); Mitochondrial distribution and morphology protein 34 (MDM34, YGL219C, P53083); Phosphatidate cytidylyltransferase, mitochondrial (TAM41, YGR046W, P53230); Protein UPS1, mitochondrial (UPS1, YLR193C, Q05776); Lysophosphatidic acid:oleoyl-CoA acyltransferase 1 (LOA1, YPR139C, Q06508); Mitochondrial distribution and morphology protein 12 (MDM12, YOL009C, Q92328)

## Metabolites
Coenzyme A; Glycerol 3-phosphate; Pyrophosphate; LPA(16:0/0:0); Cytidine triphosphate; Palmityl-CoA; Dihydroxyacetone phosphate; Cytidine monophosphate; NADPH; NADP; hexadec-2-enoyl-CoA; palmitoyl-CoA; hydron; water; phosphate; PA(16:0/16:1(9Z)); CL(15:1(11Z)/15:1(11Z)/15:1(11Z)/27:1(11Z)); 1-MLCL(0:0/16:0/16:0/16:0); 2-MLCL(16:0/16:0/16:0/0:0); CDP-DG(15:1(11Z)/15:1(11Z)); CDP-DG(15:1(11Z)/27:1(11Z)); PA(15:1(11Z)/15:1(11Z)); PGP(15:1(11Z)/15:1(11Z)); PG(15:1(11Z)/15:1(11Z)); Glycerone phosphate

## Reactions of these enzymes among the pathway's metabolites
1. PA(15:1(11Z)/15:1(11Z)) + Hydrogen Ion + Cytidine triphosphate => Pyrophosphate + CDP-DG(15:1(11Z)/15:1(11Z)); enzyme: Phosphatidate cytidylyltransferase (CDS1), Phosphatidate cytidylyltransferase, mitochondrial (TAM41)
2. CDP-DG(15:1(11Z)/15:1(11Z)) + Glycerol 3-phosphate => PGP(15:1(11Z)/15:1(11Z)) + Hydrogen Ion + Cytidine monophosphate; enzyme: CDP-diacylglycerol--glycerol-3-phosphate 3-phosphatidyltransferase (PGS1)
3. PGP(15:1(11Z)/15:1(11Z)) + Water => Phosphate + PG(15:1(11Z)/15:1(11Z)); enzyme: Phosphatidylglycerophosphatase GEP4, mitochondrial (GEP4)
4. PG(15:1(11Z)/15:1(11Z)) + CDP-DG(15:1(11Z)/27:1(11Z)) => Cytidine monophosphate + Hydrogen Ion + CL(15:1(11Z)/15:1(11Z)/15:1(11Z)/27:1(11Z)); enzyme: Cardiolipin synthase (CRD1)
5. CL(15:1(11Z)/15:1(11Z)/15:1(11Z)/27:1(11Z)) => 1-MLCL(0:0/16:0/16:0/16:0); enzyme: Cld1p (N1P9W4)
6. 2-MLCL(16:0/16:0/16:0/0:0) => CL(15:1(11Z)/15:1(11Z)/15:1(11Z)/27:1(11Z)); enzyme: Taz1p (N1NWI7)